Generated by homology with MetaCyc database (JunGeng/Microbiota-D3): glycolysis I (from glucose 6-phosphate)
Organism: Streptococcus sp. oral taxon 071 str. 73H25AP
9 reactions and 9 genes.

1. 2,3-bisphosphoglycerate-dependent phosphoglycerate mutase, EC 5.4.2.11
   2-phospho-D-glycerate <=> 3-phospho-D-glycerate  (system)
   Genes: WP_000240123.1

2. phosphoglycerate kinase;3-phosphoglycerate kinase, EC 2.7.2.3
   ATP + 3-phospho-D-glycerate <=> ADP + 3-phospho-D-glyceroyl-phosphate  (system)
   Genes: WP_001096767.1

3. glyceraldehyde-3-phosphate dehydrogenase;NAD-dependent glyceraldehyde-3-phosphate dehydrogenase;NAD+-dependent glyceraldehyde-3-phosphate dehydrogenase;glyceraldehyde 3-phosphate dehydrogenase, EC 1.2.1.12
   D-glyceraldehyde 3-phosphate + NAD+ + phosphate <=> 3-phospho-D-glyceroyl-phosphate + NADH + H+  (system)
   Genes: WP_000260673.1

4. enolase;phosphoglycerate enolase;phosphopyruvate hydratase, EC 4.2.1.11
   2-phospho-D-glycerate <=> phosphoenolpyruvate + H2O  (system)
   Genes: WP_000022823.1

5. pyruvate kinase, EC 2.7.1.40
   ADP + phosphoenolpyruvate + H+ => ATP + pyruvate  (system)
   Genes: WP_001042792.1

6. phosphohexose isomerase;phosphoglucose isomerase;glucose-6-phosphate isomerase;Glucose-6-phosphate isomerase;glucose 6-phosphate isomerase, EC 5.3.1.9
   D-glucose-6-phosphate <=> beta-D-fructofuranose 6-phosphate  (system)
   Genes: WP_000018252.1

7. 6-phosphofructokinase;6-phosphofructose kinase, EC 2.7.1.11
   ATP + beta-D-fructofuranose 6-phosphate => ADP + beta-D-fructose 1,6-bisphosphate + H+  (system)
   Genes: WP_000820880.1

8. fructose-bisphosphate aldolase;fructose-1,6-bisphosphate aldolase;D-fructose-1,6-bisphosphate D-glyceraldehyde-3-phosphate-lyase (glycerone-phosphate-forming);fructose bisphosphate aldolase;D-fructose 1,6-bisphosphate aldolase, EC 4.1.2.13
   beta-D-fructose 1,6-bisphosphate <=> glycerone phosphate + D-glyceraldehyde 3-phosphate  (system)
   Genes: WP_001019007.1

9. triose phosphate isomerase;D-glyceraldehyde-3-phosphate aldose-ketose-isomerase;triosephosphate isomerase;triose-phosphate isomerase, EC 5.3.1.1
   D-glyceraldehyde 3-phosphate <=> glycerone phosphate  (system)
   Genes: WP_000087901.1

Genes: WP_000240123.1, WP_000260673.1, WP_001019007.1, WP_000820880.1, WP_000022823.1, WP_000087901.1, WP_001096767.1, WP_000018252.1, WP_001042792.1